Lactobacillus amylovorus GRL1118 (Tjmoutinho/Lactobacillus): Pentose phosphate pathway
Organism: Lactobacillus amylovorus GRL1118
14 reactions and 13 genes.
The model file names no subsystems; reactions are grouped by the subsystem or pathway that their identifiers have in BiGG, VMH, KEGG or MetaCyc, so a group may be only a fragment of its pathway.

1. ATP:D-ribose 5-phosphotransferase (rxn00772_c), EC 2.7.1.15
   ATP + D-Ribose <-> ADP + H+ + ribose-5-phosphate  (cytosol)
   Genes: 695562_._4_._peg_._582

2. ATP:D-ribose-5-phosphate diphosphotransferase (rxn00770_c), EC 2.7.6.1
   ATP + ribose-5-phosphate <-> AMP + H+ + PRPP  (cytosol)
   Genes: 695562_._4_._peg_._134 or 695562_._4_._peg_._227

3. D-Ribose 1,5-phosphomutase (rxn00778_c), EC 5.4.2.2, 5.4.2.7
   Ribose 1-phosphate <-> ribose-5-phosphate  (cytosol)
   Genes: 695562_._4_._peg_._1820

4. ATP:2-dehydro-3-deoxy-D-gluconate 6-phosphotransferase (rxn01123_c), EC 2.7.1.178, 2.7.1.45
   ATP + 2-keto-3-deoxygluconate <-> ADP + H+ + 2-Keto-3-deoxy-6-phosphogluconate  (cytosol)
   Genes: 695562_._4_._peg_._1831

5. ATP:(R)-glycerate 2-phosphotransferase (rxn08647_c), EC 2.7.1.-, 2.7.1.165, 2.7.1.31
   ATP + Glycerate <-> ADP + H+ + 2-Phospho-D-glycerate  (cytosol)
   Genes: 695562_._4_._peg_._999

6. Deoxyribokinase (rxn01987_c), EC 2.7.1.15
   ADP + H+ + deoxyribose-5-phosphate <-> ATP + Thyminose  (cytosol)
   Genes: 695562_._4_._peg_._582

7. ATP:D-Gluconate 6-phosphotransferase (rxn01275_c), EC 2.7.1.12
   ATP + GLCN <-> ADP + H+ + 6-Phospho-D-gluconate  (cytosol)
   Genes: 695562_._4_._peg_._342 or 695562_._4_._peg_._342

8. 6-Phospho-D-gluconate:NADP+ 2-oxidoreductase (decarboxylating) (rxn01115_c), EC 1.1.1.351, 1.1.1.44
   NADP + 6-Phospho-D-gluconate -> NADPH + CO2 + D-Ribulose5-phosphate  (cytosol)
   Genes: 695562_._4_._peg_._1908

9. D-Ribulose-5-phosphate 3-epimerase (rxn01116_c), EC 5.1.3.1
   D-Ribulose5-phosphate <-> D-Xylulose5-phosphate  (cytosol)
   Genes: 695562_._4_._peg_._1344 or 695562_._4_._peg_._1687

10. D-Xylulose 5-phosphate D-glyceraldehyde-3-phosphate-lyase (adding phosphate; acetyl-phosphate-forming) (rxn01187_c), EC 4.1.2.22, 4.1.2.9
   Phosphate + D-Xylulose5-phosphate -> H2O + Glyceraldehyde3-phosphate + Acetylphosphate  (cytosol)
   Genes: 695562_._4_._peg_._590

11. Sedoheptulose-7-phosphate:D-glyceraldehyde-3-phosphate glycolaldehyde transferase (rxn01200_c), EC 2.2.1.1
   Glyceraldehyde3-phosphate + Sedoheptulose7-phosphate -> ribose-5-phosphate + D-Xylulose5-phosphate  (cytosol)

12. D-ribose-5-phosphate aldose-ketose-isomerase (rxn00777_c), EC 5.3.1.6
   D-Ribulose5-phosphate -> ribose-5-phosphate  (cytosol)

13. beta-D-Glucose-6-phosphate:NADP+ 1-oxoreductase (rxn01975_c), EC 1.1.1.49
   NADP + beta-D-Glucose 6-phosphate <-> NADPH + H+ + 6-phospho-D-glucono-1-5-lactone  (cytosol)
   Genes: 695562_._4_._peg_._401

14. 6-Phospho-D-glucono-1,5-lactone lactonohydrolase (rxn01476_c), EC 3.1.1.31
   H2O + 6-phospho-D-glucono-1-5-lactone -> H+ + 6-Phospho-D-gluconate  (cytosol)
   Genes: 695562_._4_._peg_._638